iJL1143: genome-scale metabolic model of Fusarium venenatum A3/5, version 1.1.0 (MGuo-Lab/Fvenenatum-GEM): Exchange and demand reactions
Organism: an organism or community that the file does not name
385 reactions.

Boundary reactions, extracellular, closed by default: Gallic acid; 3-cyanopyridine (extracellular); 3-Hydroxybenzoate (extracellular); Alpha-amylase (secreted to the medium); cis-Aconitate; 2-Oxoglutarate (extracellular); L-Alanine (extracellular); AMP (extracellular); Anthranilate (extracellular); D-Arabitol (extracellular); D-Arabinose (extracellular); L-Arginine (extracellular); L-Asparagine (extracellular); ATP (extracellular); Benzoic acid (extracellular); beta-Alanine (extracellular); Benzylamine (extracellular); beta-D-Glucose (extracellular); Benzonitrile (extracellular); Biotin; Butylamine (extracellular); Decanoate (extracellular); Dodecanoate (extracellular); Tetradecanoate (extracellular); Tetradecenoate (extracellular); Pentadecanoate (extracellular); Hexadecanoate (extracellular); Hexadecenoate (extracellular); Hexadecadienoate (extracellular); Heptadecanoate (extracellular); Heptadecenoate (extracellular); Octadecanoate (extracellular); Octadecenoate (extracellular); Octadecadienoate (extracellular); Octadecatrienoate (extracellular); Nonadecanoate (extracellular); Nonadecenoate (extracellular); Nonadecadienoate (extracellular); Eicosanoate (extracellular); Butanoate (extracellular); Hexanoate (extracellular); Octanoate (extracellular); 3',5'-Cyclic AMP (extracellular); Cellobiose (extracellular); Choline sulfate (extracellular); Citrate (extracellular); L-Citrulline (extracellular); 4-Coumarate (extracellular); L-Cysteine (extracellular); 3-Dehydroshikimate (extracellular); (R)-Mandelate (extracellular); Dimethylterephthalate (extracellular); Dethiobiotin (extracellular); D-Erythrose (extracellular); Erythritol (extracellular); L-Erythrulose (extracellular); Ferulic acid (extracellular); Formate (extracellular); Fumarate (extracellular); D-Galactonate (extracellular); Galactitol (extracellular); D-Galacturonate (extracellular); Glucoamylase (secreted to the medium); D-Glucono-1,5-lactone (extracellular); D-Gluconate (extracellular); D-Glucuronate (extracellular); L-Glutamine (extracellular); Glycine (extracellular); Glycerone, Dihydroxyacetone (extracellular); Hydrogen peroxide (extracellular); L-Histidine (extracellular); Isocitrate (extracellular); L-Iditol (extracellular); L-Isoleucine (extracellular); Indole (extracellular); L-Kynurenine (extracellular); D-Lactate (extracellular); Lactose (extracellular); L-Arabitol (extracellular); L-Leucine (extracellular); L-Lactate (extracellular); (S)-Mandelate (extracellular); L-Xylulose (extracellular); L-Lysine (extracellular); (S)-Malate (extracellular); Melibiose (extracellular); Methanol (extracellular); Ammonia (extracellular); Nicotinate (extracellular); Nicotinamide (extracellular); Oxaloacetate (extracellular); L-Ornithine (extracellular); Ochratoxin A (extracellular); Oxalate (extracellular); Protocatechuate (extracellular); Pentylamine (extracellular); Phenylacetate (extracellular); Phenylacetaldehyde (extracellular); L-Phenylalanine (extracellular); Phenylpyruvate (extracellular); Propionaldehyde (extracellular); Propanoate (extracellular); Quinate (extracellular); Raffinose (extracellular); Resorcinol (extracellular); D-Ribose (extracellular); Ribitol (extracellular); D-Ribulose (extracellular); Salicylate (extracellular); L-Serine (extracellular); Shikimate (extracellular); L-Sorbose (extracellular); D-Sorbitol (extracellular); Stachyose (extracellular); Succinate (extracellular); Tannic acid (extracellular); Tartrate (extracellular); L-Threonine (extracellular); Terephthalate (extracellular); L-Tryptophan (extracellular); L-Tyrosine (extracellular); Uracil (extracellular); Uridine (extracellular); L-Valine (extracellular); Vanillate (extracellular); Xanthine (extracellular); Xylitol (extracellular); D-Xylulose (extracellular); D-Glucosamine; myo-Inositol; acetamide; Cyanide; Phenylacetonitrile; (R)-Mandelonitrile; (S)-Mandelonitrile; Yanuthone D; Yanuthone E; Yanuthone X1; Yanuthone X2; Yanuthone M; Yanuthone L; Yanuthone K; Yanuthone J; m-Cresol; Toluquinol; 7-deacetoxyyanuthone A; Yanuthone F; Yanuthone G; 22-deacetylyanuthone A; Yanuthone H.

Boundary reactions, extracellular, closed by default: Yanuthone I; Azanigerone A; Azanigerone E; Azanigerone F; FK17-P2a; 5-aminolevulinic acid; Taurine; Ethanesulfonic acid; Thiamine; 4-Hydroxybenzoic acid; Catechol; Orcinol; pyrogallol; Styrene; Sorbic acid; Rutin; trans-caffeic acid; Funalenone; Agmatine; 4-Guanidinobutanoate; Putrescine; Methylamine; n-hexylamine; hexanal; propylamine; 1,3-Diaminopropane; Cyanate; Dinitrogen trioxide; Pimelic acid; Phytic acid; galactaric acid; Triolein; Tricaprin; Malformin A1 (cyclo-D-Cys-D-Cys-L-Val-D-Leu-L-Ile); Malformin A2 (cyclo-D-Cys-D-Cys-L-Val-D-Leu-L-Val); Malformin A4 (cyclo-D-Cys-D-Cys-L-Val-D-Ile-L-Val); Malformin B1a (cyclo-D-Cys-D-Cys-L-Val-D-Leu-L-allo-Ile); Malformin B2 (cyclo-D-Cys-D-Cys-L-Val-D-Val-L-Leu); Malformin B3 (cyclo-D-Cys-D-Cys-L-Val-D-Ile-L-Leu); Malformin B4 (cyclo-D-Cys-D-Cys-L-Val-D-Ile-L-Ile); Malformin B5 (cyclo-D-Cys-D-Cys-L-Val-D-Val-L-Ile); Malformin C; Malformin B1B; Malformin A3 (cyclo-D-Cys-D-Cys-L-Val-D-Leu-L-Leu); Molybdän; Acetylxylan; Acetylated starch; Celluloseacetate; 3-amino-L-alanine; Urethane; Ethylenediamine; Aniline; Propionamide; (+)-kotanin; Hydroquinone; Inulin; Glycogen; γ-cyclodextrin; β-cyclodextrin; (R)-amygdalin; Arbutin; Gentiobiose; Maltitol; Palatinose; β-methyl-D-xyloside; Salicin; D-methyl lactate; D-ribono-1,4-lactone; Sebacic acid; Pyroglutamic acid; Octopamine; D-Galactono-1,4-lactone; β-methyl-D-glucoside; Maltotriose; Methyl pyruvate; Tyramine; L-lyxose; Ethanolamine; D-Asparagine (extracellular); D-Alanine; L-Homoserine; N-phthaloyl-L-glutamic acid; Ethylamine; Histamine; Phenylethylamine; Formamide; β-D-glucuronamide; Lactamide; N-Acetyl-D-glucosamine; N-acetyl-D-mannosamine; Adenosine; Guanine; Guanosine; Inosine; Parabanic acid; 2-aminopentanoic acid; 5-aminopentanoic acid; Nigragillin; Azanigerone B; Azanigerone C; Azanigerone D; Pyranonigrin A; Pyranonigrin J; Pyranonigrin I; Pyranonigrin H; Pyranonigrin E; Pyranonigrin G; Pyranonigrin K; trans-urocanic acid; Cystine; L-cysteic acid; Starch; Arabinan; Xylan; Galactan; Maltodextrin; Pectin; γ-aminobutyric acid; 3-Guanidinopropionate; L-homoarginine; Guanidinoacetate; Zinc; Rhamnogalacturonan; quercetin 3-O-β-D-glucopyranoside; O-Phosphotyrosine; Naringenin; Monogalactosyl-diacylglycerol; Methylated galacturonate; Methanethiol; Monoacyl-choline; Hesperidin; hesperetin 7-O-β-D-glucoside; (−)-gallocatechin; Fe2+; Feruloylated arabinoxylan; D-Phenylalanine; Carbon monoxide; chlorogenic acid; Carboxylic acid; Cinnamoylated arabinoxylan; beta-1,4-Mannan; 1,2-alpha-mannobiose; Chitin; xyloglucan (beta-1,4-glucose backbone with alpha-6,1-Xylose); Phloroglucinol carboxylic acid; Phlorizin; Phloroglucinol; Phloretic acid; Triacetate lactone; nygerone A; Rubrofusarin B; Tetraacetic acid lactone.

Boundary reactions, extracellular, closed by default: 1,3,6,8-Tetrahydroxynaphthalene; Fonsecin; Recycled fonsecinone C; Fonsecinone C; Recycled fonsecinone B; Fonsecinone B; Fonsecinone A; Aurasperone A; Asperrubrol; Asperpyrone C; Asperpyrone B; Ochratoxin alpha; Glycyrrhizinic acid; cyclo-(VVFF); Isethionic acid; Demethyl agglomerin F; Arsenic acid; alpha-Aminopropiononitrile; beta-D-Fructose; beta-D-Galactose; Heptanoate; 2-(β-D-glucopyranosyluronic acid)-D-glucuronic acid; Glycyrrhetinic acid; (E)-indol-3-ylacetaldoxime; 3-Indoleacetonitrile; cis-3-hydroxy-L-proline; trans-3-hydroxy-L-proline; 2,4-dihydroxy-3,5,6-trimethylbenzaldehyde.

Boundary reactions, extracellular, leaves the system: Acetaldehyde (extracellular); Acetate (extracellular); Adenine (extracellular); L-Aspartate (extracellular); Allantoin (extracellular); Allantoate (extracellular); Carbon dioxide (extracellular); D-Glucose (extracellular); Ethanol (extracellular); D-Fructose (extracellular); 4-Aminobutanoate (extracellular); D-Galactose (extracellular); Glycerol (extracellular); L-Glutamate (extracellular); Proton (extracellular); Sulfite (extracellular); Nitrate (extracellular); Hypoxanthine (extracellular); L-Arabinose (extracellular); D-Mannose (extracellular); L-Methionine (extracellular); Maltose (extracellular); D-Mannitol (extracellular); L-Proline (extracellular); Pyruvate (extracellular); Quinolinate (extracellular); L-Rhamnose (extracellular); Sucrose (extracellular); alpha,alpha-Trehalose (extracellular); Urea (extracellular); D-Xylose (extracellular); Potassium (extracellular); Calcium cation; Nitrite; Coprogen B without iron bound; Uric acid; (R)-prunasin; Melezitose; Turanose; TAN-1612; Arsenous acid.

Boundary reactions, extracellular, both ways: alpha-D-Glucose (extracellular); Water (extracellular); Orthophosphate (extracellular); Sulfate (extracellular); Ammonium.

Boundary reactions, extracellular, enters the system: Oxygen (extracellular).

Boundary reactions, cytoplasm, leaves the system: A. niger biomass.

Boundary reactions, cytoplasm, closed by default: Artificial metabolite. A group of small molecules found in the biomass; Artificial metabolite. The metabolites found in the biomass. Measured in grams; Cellwall (1 g dry cellwall); Deoxyribonucleic acid; Ribonucleic acid; beta-L-Arabinose.

Boundary reactions, nucleus, closed by default: Protein.

Boundary reactions, mitochondria, closed by default: Deoxyribonucleic acid; Ribonucleic acid.